Path2Models BMID000000141890: Lysine degradation
Organism: Bacillus pseudofirmus (strain OF4)
15 reactions and 27 genes.
The model assigns no subsystems; reactions are grouped by the KEGG pathway of their KEGG reaction, so a group may be only a fragment of its pathway. Arrows are two-way because the pipeline did not curate directions.

1. (S)-3-Hydroxybutanoyl-CoA hydro-lyase (MNXR1863_i), EC 4.2.1.-, 4.2.1.116, 4.2.1.17, 4.2.1.55
   H2O + crotonoyl-CoA(4-) <=> (S)-3-hydroxybutanoyl-CoA(4-)  (intracellular)
   Genes: BpOF4_03160 or MetaCyc_GJI9_1184_MONOMER or MetaCyc_GJI9_2563_MONOMER or MetaCyc_GJI9_3865_MONOMER

2. (S)-3-Hydroxybutanoyl-CoA:NAD+ oxidoreductase (MNXR2899_i), EC 1.1.1.157, 1.1.1.211, 1.1.1.35
   H(+) + NADH(2-) + acetoacetyl-CoA(4-) <=> (S)-3-hydroxybutanoyl-CoA(4-) + NAD(+)  (intracellular)
   Genes: BpOF4_05120 or BpOF4_07055 or BpOF4_13555

3. 4-Trimethylammoniobutanal:NAD+ 1-oxidoreductase (MNXR6959_i), EC 1.2.1.3, 1.2.1.47
   H2O + NAD(+) + 4-trimethylammoniobutanal <=> 2 H(+) + NADH(2-) + 4-(trimethylammonio)butanoate  (intracellular)
   Genes: BpOF4_10305 or BpOF4_10520 or BpOF4_12550 or BpOF4_16920 or BpOF4_21524

4. Butanoyl-CoA:(acceptor) 2,3-oxidoreductase (MNXR410_i), EC 1.3.1.44, 1.3.8.1, 1.3.99.2
   H(+) + NADH(2-) + crotonoyl-CoA(4-) <=> butanoyl-CoA + NAD(+)  (intracellular)
   Genes: BpOF4_13525

5. butanoyl-CoA:NADP+ 2,3-oxidoreductase (MNXR9231_i), EC 1.3.1.86
   H(+) + crotonoyl-CoA(4-) + NADPH <=> butanoyl-CoA + NADP(+)  (intracellular)
   Genes: MetaCyc_GJI9_725_MONOMER

6. L-lysine,NADPH:oxygen oxidoreductase (6-hydroxylating) (MNXR6565_i), EC 1.14.13.59
   H2O + N(6)-hydroxy-L-lysine zwitterion + NADP(+) <=> dioxygen + NADPH + L-lysinium(1+)  (intracellular)
   Genes: BpOF4_10525

7. L-Lysine 2,3-aminomutase (MNXR3345_i), EC 5.4.3.2
   L-lysinium(1+) <=> (3S)-3,6-diammoniohexanoate  (intracellular)
   Genes: BpOF4_18615 or MetaCyc_GJI9_2185_MONOMER

8. (3S)-3,6-Diaminohexanoate 5,6-aminomutase (MNXR6765_i), EC 5.4.3.3
   (3S)-3,6-diammoniohexanoate <=> (3S,5S)-3,5-diammoniohexanoate  (intracellular)

9. L-erythro-3,5-diaminohexanoate:NAD+ oxidoreductase (deaminating) (MNXR7279_i), EC 1.4.1.11, 1.4.1.-
   H(+) + NADH(2-) + NH4(+) + (5S)-5-amino-3-oxohexanoic acid zwitterion <=> (3S,5S)-3,5-diammoniohexanoate + H2O + NAD(+)  (intracellular)

10. L-lysine carboxy-lyase (cadaverine-forming) (MNXR3346_i), EC 4.1.1.18
   H(+) + L-lysinium(1+) <=> CO(2) + cadaverine  (intracellular)
   Genes: MetaCyc_GJI9_36_MONOMER or MetaCyc_GJI9_2614_MONOMER

11. 2-Oxoadipate:lipoamde 2-oxidoreductase(decarboxylating and acceptor-succinylating) (MNXR48472_i), EC 1.2.4.2
   2 H(+) + 2-oxoadipate(2-) + Enzyme N6-(lipoyl)lysine <=> CO(2) + [Dihydrolipoyllysine-residue succinyltransferase] S-glutaryldihydrolipoyllysine  (intracellular)
   Genes: BpOF4_18925

12. Glutaryl-CoA:dihydrolipoamide S-succinyltransferase (MNXR15077_i), EC 2.3.1.61
   dihydrolipoylprotein + glutaryl-CoA(5-) <=> CoA + [Dihydrolipoyllysine-residue succinyltransferase] S-glutaryldihydrolipoyllysine  (intracellular)
   Genes: BpOF4_18920

13. Acetyl-CoA:acetyl-CoA C-acetyltransferase (MNXR341_i), EC 2.3.1.16, 2.3.1.9
   CoA + acetoacetyl-CoA(4-) <=> 2 acetyl-CoA(4-)  (intracellular)
   Genes: BpOF4_07060 or BpOF4_13415 or BpOF4_16085 or BpOF4_17665 or BpOF4_18515

14. D-Lysine:2-oxocarboxylate aminotransferase (MNXR15177_i), EC 2.6.1.21
   a 2-oxocarboxylate + D-lysinium(1+) <=> a D-amino acid + 6-amino-2-oxohexanoic acid zwitterion  (intracellular)
   Genes: BpOF4_01650

15. L-3-Aminobutyryl-CoA ammonia-lyase (MNXR8615_i), EC 4.3.1.14
   NH4(+) + crotonoyl-CoA(4-) <=> L-3-aminobutanoyl-CoA(3-)  (intracellular)

Genes: BpOF4_05120, BpOF4_07055, BpOF4_13555, BpOF4_03160, MetaCyc_GJI9_1184_MONOMER, MetaCyc_GJI9_2563_MONOMER, MetaCyc_GJI9_3865_MONOMER, BpOF4_07060, BpOF4_13415, BpOF4_16085, BpOF4_17665, BpOF4_18515, BpOF4_01650, BpOF4_18925, BpOF4_18615, MetaCyc_GJI9_2185_MONOMER, BpOF4_10525, BpOF4_10305, BpOF4_10520, BpOF4_12550, BpOF4_16920, BpOF4_21524, BpOF4_18920, BpOF4_13525, MetaCyc_GJI9_36_MONOMER, MetaCyc_GJI9_2614_MONOMER, MetaCyc_GJI9_725_MONOMER